Phenylobacterium-zucineum (paromita98/RECONSTRUCTION-OF-GENOME-SCALE-METABOLIC-MODEL): L-proline degradation I
Organism: Phenylobacterium zucineum
8 reactions and 3 genes.

- H2O + NAD + L-Glutamate5-semialdehyde -> 2 H+ + NADH + L-Glutamate in the cytosol. L-Glutamate 5-semialdehyde:NAD+ oxidoreductase (EC 1.2.1.88, 1.5.1.12), encoded by NC_011144_1_2827563_2826121 or NC_011144_1_3263137_3261725 or NC_011144_1_338155_341175. KEGG R00245; MetaNetX MNXR103352.
- L-Glutamate5-semialdehyde -> H+ + H2O + 1-Pyrroline-5-carboxylate in the cytosol. L-glutamate 5-semialdehyde dehydratase (spontaneous), no gene assigned. KEGG R03314; MetaNetX MNXR99897.
- 2 H2O + NAD + 1-Pyrroline-5-carboxylate -> H+ + NADH + L-Glutamate in the cytosol. (S)-1-pyrroline-5-carboxylate:NAD+ oxidoreductase (EC 1.2.1.88, 1.5.1.12), encoded by NC_011144_1_2827563_2826121 or NC_011144_1_3263137_3261725 or NC_011144_1_338155_341175. KEGG R00707; MetaNetX MNXR102301.
- 2 H2O + NADP + 1-Pyrroline-5-carboxylate -> H+ + L-Glutamate + NADPH in the cytosol. (S)-1-pyrroline-5-carboxylate:NADP+ oxidoreductase (EC 1.2.1.88, 1.5.1.12), encoded by NC_011144_1_2827563_2826121 or NC_011144_1_3263137_3261725 or NC_011144_1_338155_341175. KEGG R00708; MetaNetX MNXR106651.
- 2 H2O + NAD + 3-Hydroxy-L-1-pyrroline-5-carboxylate <-> H+ + NADH + 4-Hydroxy-L-glutamate in the cytosol. L-1-Pyrroline-3-hydroxy-5-carboxylate:NAD+ oxidoreductase (EC 1.2.1.88, 1.5.1.12), encoded by NC_011144_1_2827563_2826121 or NC_011144_1_3263137_3261725 or NC_011144_1_338155_341175.
- 2 H2O + NADP + 3-Hydroxy-L-1-pyrroline-5-carboxylate <-> H+ + NADPH + 4-Hydroxy-L-glutamate in the cytosol. L-1-Pyrroline-3-hydroxy-5-carboxylate:NADP+ oxidoreductase (EC 1.2.1.88, 1.5.1.12), encoded by NC_011144_1_2827563_2826121 or NC_011144_1_3263137_3261725 or NC_011144_1_338155_341175.
- 2 H+ + NADH + 4-Hydroxy-L-glutamate <-> H2O + NAD + L-4-Hydroxyglutamatesemialdehyde in the cytosol. L-erythro-4-Hydroxyglutamate:NAD+ oxidoreductase (EC 1.5.5.2), encoded by NC_011144_1_2827563_2826121 or NC_011144_1_3263137_3261725 or NC_011144_1_338155_341175.
- L-Proline + Ubiquinone-8 -> H+ + 1-Pyrroline-5-carboxylate + Ubiquinol-8 in the cytosol. proline oxidase (EC 1.5.5.2), encoded by NC_011144_1_338155_341175.